Lactobacillus kefiranofaciens subsp. kefiranofaciens DSM 5016 = JCM 6985 (Tjmoutinho/Lactobacillus), a genome-scale metabolic model of Lactobacillus kefiranofaciens subsp. kefiranofaciens DSM 5016 = JCM 6985: subsystems with one or two reactions
The model file names no subsystems; reactions are grouped by the subsystem or pathway that their identifiers have in BiGG, VMH, KEGG or MetaCyc, so a group may be only a fragment of its pathway.

Limonene and pinene degradation
1. trans-2-Methyl-5-isopropylhexa-2,5-dienal dehydrogenase, EC 1.2.1.-
   H2O + NAD + trans-2-Methyl-5-isopropylhexa-2,5-dienal ⇌ NADH + 2 H+ + trans-2-Methyl-5-isopropylhexa-2,5-dienoic acid  (cytosol)
   Genes: 1423827_._3_._peg_._1801
2. cis-2-Methyl-5-isopropylhexa-2,5-dienal dehydrogenase, EC 1.2.1.-
   H2O + NAD + cis-2-Methyl-5-isopropylhexa-2,5-dienal ⇌ NADH + 2 H+ + cis-2-Methyl-5-isopropylhexa-2,5-dienoic acid  (cytosol)
   Genes: 1423827_._3_._peg_._1801

S-adenosyl-L-methionine cycle I
1. S-ribosylhomocysteine lyase, EC 4.4.1.21
   S-Ribosylhomocysteine → Homocysteine + 4-5-dihydroxy-2-3-pentanedione  (cytosol)
   Genes: 1423827_._3_._peg_._1260 or 1423827_._3_._peg_._2099

Methane metabolism
1. ATP:D-fructose-6-phosphate 1-phosphotransferase, EC 2.7.1.11
   ATP + D-fructose-6-phosphate ⇌ ADP + H+ + D-fructose-1,6-bisphosphate  (cytosol)
   Genes: 1423827_._3_._peg_._1976 or (1423827_._3_._peg_._1729 or 1423827_._3_._peg_._1730)
2. D-fructose-1,6-bisphosphate D-glyceraldehyde-3-phosphate-lyase (glycerone-phosphate-forming), EC 4.1.2.13
   D-fructose-1,6-bisphosphate ⇌ Glycerone-phosphate + Glyceraldehyde3-phosphate  (cytosol)
   Genes: 1423827_._3_._peg_._2370

(aminomethyl)phosphonate degradation
1. diphosphate phosphohydrolase, EC 3.6.1.1
   H2O + PPi → 2 Phosphate + H+  (cytosol)
   Genes: 1423827_._3_._peg_._240

beta-Alanine metabolism
1. N-Acetyl-beta-alanine amidohydrolase, EC 3.5.1.21
   H2O + N-Acetyl-beta-alanine ⇌ Acetate + beta-Alanine  (cytosol)
   Genes: 1423827_._3_._peg_._770

Phosphonate and phosphinate metabolism
1. CTP:ethanolamine-phosphate cytidylyltransferase, EC 2.7.7.14
   CTP + Ciliatine ⇌ PPi + H+ + CMPciliatine  (cytosol)
   Genes: 1423827_._3_._peg_._653

Taurine and hypotaurine metabolism
1. ATP:acetate phosphotransferase, EC 2.7.2.1, 2.7.2.15
   ATP + Acetate ⇌ ADP + Acetylphosphate  (cytosol)
   Genes: 1423827_._3_._peg_._1018 or 1423827_._3_._peg_._1219 or 1423827_._3_._peg_._1220 or 1423827_._3_._peg_._1221 or 1423827_._3_._peg_._1222 or 1423827_._3_._peg_._1584 or 1423827_._3_._peg_._2408
2. acetyl-CoA:phosphate acetyltransferase, EC 2.3.1.8
   Phosphate + Acetyl-CoA ⇌ CoA + Acetylphosphate  (cytosol)
   Genes: 1423827_._3_._peg_._1617

pyruvate fermentation to opines
1. N-(D-1-carboxyethyl)-beta-alanine:NAD+ oxidoreductase (beta-alanine-forming), EC 1.5.1.26
   H2O + NAD + beta-Alanopine ⇌ NADH + Pyruvate + H+ + beta-Alanine  (cytosol)
   Genes: 1423827_._3_._peg_._2032

Phenylalanine metabolism
1. acetaldehyde:NAD+ oxidoreductase (CoA-acetylating), EC 1.2.1.10
   NAD + CoA + Acetaldehyde ⇌ NADH + Acetyl-CoA + H+  (cytosol)
   Genes: 1423827_._3_._peg_._1215

Fatty Acid Degradation
1. Acetyl-CoA:acetyl-CoA C-acetyltransferase, EC 2.3.1.9
   2 Acetyl-CoA ⇌ CoA + Acetoacetyl-CoA  (cytosol)
   Genes: 1423827_._3_._peg_._1339 or 1423827_._3_._peg_._1339
2. primary_alcohol:NAD+ oxidoreductase, EC 1.1.1.1, 1.1.1.71
   NAD + 1-Alcohol ⇌ NADH + H+ + RCHO  (cytosol)
   Genes: 1423827_._3_._peg_._1215 or 1423827_._3_._peg_._1791 or 1423827_._3_._peg_._491 or 1423827_._3_._peg_._492

L-proline biosynthesis II (from arginine)
1. L-Citrulline N5-carbamoyldihydrolase, EC 3.5.1.20
   H2O + 2 H+ + Citrulline ⇌ CO2 + NH3 + Ornithine  (cytosol)
   Genes: 1423827_._3_._peg_._2025

poly(ribitol phosphate) wall teichoic acid biosynthesis I (B. subtilis)
1. UDP-N-acetyl-D-mannosamine:N-acetyl-beta-D-glucosaminyldiphosphoundecaprenol beta-1,4-N-acetylmannosaminyltransferase, EC 2.4.1.187
   UDP-N-acetyl-D-mannosamine + Undecaprenyl diphospho N-acetyl-glucosamine ⇌ UDP + N-Acetyl-beta-D-mannosaminyl-1,4-N-acetyl-D- glucosaminyldiphosphoundecaprenol  (cytosol)
   Genes: 1423827_._3_._peg_._2161

Steroid biosynthesis
1. rxn07312, EC 2.1.1.41
   S-Adenosyl-L-methionine + Cycloartenol ⇌ S-Adenosyl-homocysteine + H+ + 24-Methylenecycloartanol  (cytosol)
   Genes: 1423827_._3_._peg_._2033
2. S-Adenosyl-L-methionine:zymosterol C-methyltransferase, EC 2.1.1.41
   S-Adenosyl-L-methionine + Zymosterol ⇌ S-Adenosyl-homocysteine + H+ + Fecosterol  (cytosol)
   Genes: 1423827_._3_._peg_._2033

fructan biosynthesis
1. sucrose:sucrose 1'-beta-D-fructosyltransferase, EC 2.4.1.99
   2 Sucrose ⇌ D-Glucose + 1F-beta-D-Fructosylsucrose  (cytosol)
   Genes: 1423827_._3_._peg_._1784 or 1423827_._3_._peg_._2158 or 1423827_._3_._peg_._2159

glycerol degradation I
1. glycerol transport in/out via diffusion reversible
   Glycerol [cytosol] ⇌ Glycerol [extracellular]
   Genes: 1423827_._3_._peg_._1757

citrate lyase activation
1. ATP:3'-dephospho-CoA 5-triphosphoribosyltransferase, EC 2.4.2.52, 2.7.8.25
   ATP + Dephospho-CoA ⇌ Adenine + 2'-(5''-triphosphoribosyl)-3'-dephospho-CoA  (cytosol)
   Genes: 1423827_._3_._peg_._1568

Clavulanic acid biosynthesis
1. rxn03762, EC 2.5.1.66
   L-Arginine + Glyceraldehyde3-phosphate ⇌ Phosphate + H+ + L-N2-(2-Carboxyethyl)arginine  (cytosol)
   Genes: 1423827_._3_._peg_._787

Riboflavin metabolism
1. ATP:riboflavin 5'-phosphotransferase, EC 2.7.1.26
   ATP + Riboflavin ⇌ ADP + FMN + H+  (cytosol)
   Genes: 1423827_._3_._peg_._104 and 1423827_._3_._peg_._104
2. ATP:FMN adenylyltransferase, EC 2.7.7.2
   ATP + FMN → PPi + FAD  (cytosol)
   Genes: 1423827_._3_._peg_._104 and 1423827_._3_._peg_._104

Carbon fixation in photosynthetic organisms
1. Sedoheptulose 1,7-bisphosphate D-glyceraldehyde-3-phosphate-lyase, EC 4.1.2.-, 4.1.2.13
   Sedoheptulose 1,7-bisphosphate ⇌ Glycerone-phosphate + D-Erythrose4-phosphate  (cytosol)
   Genes: 1423827_._3_._peg_._2370
2. D-fructose-6-phosphate D-erythrose-4-phosphate-lyase (adding phosphate; acetyl-phosphate-forming), EC 4.1.2.22
   Phosphate + D-fructose-6-phosphate → H2O + Acetylphosphate + D-Erythrose4-phosphate  (cytosol)
   Genes: 1423827_._3_._peg_._1359

Synthesis and degradation of ketone bodies
1. acetyl-CoA:acetoacetyl-CoA C-acetyltransferase (thioester-hydrolysing, carboxymethyl-forming), EC 2.3.3.10, 4.1.3.5
   H2O + Acetyl-CoA + Acetoacetyl-CoA → CoA + H+ + HMG-CoA  (cytosol)
   Genes: 1423827_._3_._peg_._1337

Ether lipid metabolism
1. rxn07261, EC 2.7.8.1
   CMP + 2 H+ + Plasmenylethanolamine ⇌ CDPethanolamine + 1-Alkenyl-2-acylglycerol  (cytosol)
   Genes: 1423827_._3_._peg_._1855
2. CDPethanolamine:1-alkyl-2-acylglycerol ethanolaminephosphotransferase, EC 2.7.8.1
   CDPethanolamine + 1-Alkyl-2-acylglycerol ⇌ CMP + 2 H+ + 1-Alkyl-2-acylglycerophosphoethanolamine  (cytosol)
   Genes: 1423827_._3_._peg_._1855

succinoglycan biosynthesis
1. UDP galactose:undecaprenyl-phosphate galactose phosphotransferase, EC 2.7.8.6
   UDP-galactose + Undecaprenylphosphate ⇌ UMP + alpha-D-Galactosyl-diphosphoundecaprenol  (cytosol)
   Genes: 1423827_._3_._peg_._1472

Polycyclic aromatic hydrocarbon degradation
1. rxn03921, EC 1.2.1.-
   H2O + NAD + 1-Hydroxy-2-naphthaldehyde ⇌ NADH + 2 H+ + 1-Hydroxy-2-naphthoate  (cytosol)
   Genes: 1423827_._3_._peg_._1801
2. 2-formylbenzoate:NAD+ oxidoreductase, EC 1.2.1.78
   H2O + NAD + o-Formylbenzoic acid ⇌ NADH + 2 H+ + Phthalate  (cytosol)
   Genes: 1423827_._3_._peg_._1801

Lysine degradation
1. 6-Amino-2-oxohexanoate cyclation
   2-Oxo-6-aminocaproate → H2O + H+ + delta1-Piperideine-2-carboxylate  (cytosol)

Streptomycin biosynthesis
1. ATP:streptomycin 6-phosphotransferase, EC 2.7.1.72
   ATP + Streptomycin ⇌ ADP + Streptomycin 6-phosphate  (cytosol)
   Genes: 1423827_._3_._peg_._1729 or 1423827_._3_._peg_._1730

rubber biosynthesis
1. Farnesyl diphosphate:Isopentenyl diphosphate farnesyl cistransferase, EC 2.5.1.-
   Isopentenyldiphosphate + Farnesyldiphosphate → PPi + H+ + trans,trans,cis-Geranylgeranyl diphosphate  (cytosol)
   Genes: 1423827_._3_._peg_._116

Nitrogen metabolism
1. nitrite:NADP+ oxidoreductase, EC 1.7.1.2, 1.7.1.3
   H2O + NADP + Nitrite ⇌ NADPH + H+ + Nitrate  (cytosol)
   Genes: 1423827_._3_._peg_._1719

sophoraflavanone G biosynthesis
1. dimethylallyl-diphosphate:leachianone-G 2''-dimethylallyltransferase, EC 2.5.1.71
   DMAPP + Leachianone G ⇌ PPi + H+ + Sophoraflavanone G  (cytosol)
   Genes: 1423827_._3_._peg_._627

glycerol degradation V
1. Phosphoenolpyruvate:glycerone phosphotransferase, EC 2.7.1.121
   Phosphoenolpyruvate + Glycerone ⇌ Pyruvate + Glycerone-phosphate  (cytosol)
   Genes: (1423827_._3_._peg_._1758 or 1423827_._3_._peg_._2399) or (1423827_._3_._peg_._1758 or 1423827_._3_._peg_._2399) or (1423827_._3_._peg_._1759 or 1423827_._3_._peg_._2400) or (1423827_._3_._peg_._1760 or 1423827_._3_._peg_._2401)

heterolactic fermentation
1. rxn11040, EC 1.1.1.343, 1.1.1.44
   NAD + 6-Phospho-D-gluconate ⇌ NADH + CO2 + D-Ribulose5-phosphate  (cytosol)
   Genes: 1423827_._3_._peg_._424

Tryptophan metabolism
1. rxn03366, EC 1.2.1.-
   H2O + NADP + 5-(2'-Formylethyl)-4,6-dihydroxypicolinate ⇌ NADPH + 2 H+ + 5-(2'-Carboxyethyl)-4,6-dihydroxypicolinate  (cytosol)
   Genes: 1423827_._3_._peg_._1801
2. rxn03365, EC 1.2.1.-
   H2O + NAD + 5-(2'-Formylethyl)-4,6-dihydroxypicolinate ⇌ NADH + 2 H+ + 5-(2'-Carboxyethyl)-4,6-dihydroxypicolinate  (cytosol)
   Genes: 1423827_._3_._peg_._1801

ATP biosynthesis
1. F(1)-ATPase, EC 3.6.3.14, 7.1.2.2
   ADP [cytosol] + Phosphate [cytosol] + 4 H+ [extracellular] ⇌ H2O [cytosol] + ATP [cytosol] + 3 H+ [cytosol]
   Genes: 1423827_._3_._peg_._1560 and 1423827_._3_._peg_._1561 and 1423827_._3_._peg_._1562 and 1423827_._3_._peg_._1563 and 1423827_._3_._peg_._1564

D-Alanine metabolism
1. alanine racemase, EC 5.1.1.1
   L-Alanine ⇌ D-Alanine  (cytosol)
   Genes: 1423827_._3_._peg_._814 or 1423827_._3_._peg_._1207
2. D-AlanineD-Alanine ligase (ADP-forming), EC 6.3.2.4
   ATP + 2 D-Alanine → ADP + Phosphate + H+ + Ala-Ala  (cytosol)

Citrate cycle (TCA cycle)
1. (S)-malate hydro-lyase (fumarate-forming), EC 4.2.1.2
   L-Malate ⇌ H2O + Fumarate  (cytosol)
   Genes: 1423827_._3_._peg_._2023

Lipopolysaccharide biosynthesis
1. CTP:3-deoxy-D-manno-octulosonate cytidylyltransferase, EC 2.7.7.38
   CTP + KDO → PPi + H+ + CMP-KDO  (cytosol)
   Genes: 1423827_._3_._peg_._115

superpathway of methylglyoxal degradation
1. D-lactate dehydrogenase, EC 1.1.-.-, 1.1.2.4, 1.1.5.-
   D-Lactate + Ubiquinone-8 → Pyruvate + Ubiquinol-8  (cytosol)
   Genes: 1423827_._3_._peg_._1164

aerobic respiration I (cytochrome c)
1. dihydronicotinamide adenine dinucleotide-coenzyme Q reductase, EC 1.6.5.2, 1.6.5.3, 1.6.5.9
   NADH + H+ + Ubiquinone-8 → NAD + Ubiquinol-8  (cytosol)
   Genes: 1423827_._3_._peg_._1421

dibenzothiophene desulfurization
1. 2'-hydroxybiphenyl-2-sulfinate sulfohydrolase, EC 3.13.1.3
   H2O + 2'-Hydroxybiphenyl-2-sulfinate ⇌ Sulfite + 2-Biphenylol  (cytosol)
   Genes: 1423827_._3_._peg_._1017

lactose degradation II
1. 3-Ketolactose galactohydrolase, EC 3.2.1.23
   H2O + 3-Ketolactose ⇌ beta-D-Glucose + 3-Keto-beta-D-galactose  (cytosol)
   Genes: 1423827_._3_._peg_._1053

Carotenoid biosynthesis
1. violaxanthin-neoxanthin isomerase (epoxide-opening), EC 5.3.99.9
   Violaxanthin ⇌ Neoxanthin  (cytosol)
   Genes: 1423827_._3_._peg_._704 or 1423827_._3_._peg_._880
2. violaxanthin-neoxanthin isomerase (epoxide-opening), EC 5.3.99.9
   9'-cis-Neoxanthin ⇌ 9-cis-Violaxanthin  (cytosol)
   Genes: 1423827_._3_._peg_._704 or 1423827_._3_._peg_._880

Cyanoamino acid metabolism
1. (Z)-phenylacetaldehyde-oxime hydro-lyase, EC 4.99.1.7
   (Z)-Phenylacetaldehyde oxime ⇌ H2O + Benzyl cyanide  (cytosol)
   Genes: 1423827_._3_._peg_._814

Metabolism of xenobiotics by cytochrome P450
1. Trichloroethanol:NAD+ oxidoreductase, EC 1.1.1.1
   NADH + H+ + Chloral hydrate ⇌ H2O + NAD + Trichloroethanol  (cytosol)
   Genes: 1423827_._3_._peg_._1215 or 1423827_._3_._peg_._1791 or 1423827_._3_._peg_._491 or 1423827_._3_._peg_._492

Glycerolipid metabolism
1. ATP:glycerol 3-phosphotransferase, EC 2.7.1.30
   ATP + Glycerol ⇌ ADP + H+ + Glycerol-3-phosphate  (cytosol)
   Genes: 1423827_._3_._peg_._1021
2. Glycerol:NAD+ oxidoreductase, EC 1.1.1.-, 1.1.1.1, 1.1.1.21
   NAD + Glycerol ⇌ NADH + H+ + D-Glyceraldehyde  (cytosol)
   Genes: 1423827_._3_._peg_._1215 or 1423827_._3_._peg_._1791 or 1423827_._3_._peg_._491 or 1423827_._3_._peg_._492

Ascorbate and aldarate metabolism
1. rxn07493, EC 2.7.7.-, 2.7.7.69
   Phosphate + H+ + GDP-L-galactose ⇌ GDP + L-Galactose 1-phosphate  (cytosol)
   Genes: 1423827_._3_._peg_._713

Glycosphingolipid biosynthesis - ganglio series
1. CMP-N-acetylneuraminate:alpha-N-acetylneuraminyl-2,3-beta-D-galactoside alpha-2,8-N-acetylneuraminyltransferase, EC 2.4.99.8
   CMP-N-acetylneuraminate + GM3 ⇌ CMP + H+ + GD3  (cytosol)
   Genes: 1423827_._3_._peg_._174
2. D-Galactosyl-N-acetyl-D-galactosaminyl-(N-acetylneuraminyl)-D- galactosyl-D-glucosylceramide galactohydrolase, EC 3.2.1.23
   H2O + GM1 ⇌ Galactose + GM2  (cytosol)
   Genes: 1423827_._3_._peg_._1053

Benzoate degradation
1. 4-Carboxymuconolactone carboxy-lyase, EC 4.1.1.44
   H+ + 4-Carboxymuconolactone → CO2 + 3-oxoadipate-enol-lactone  (cytosol)
   Genes: 1423827_._3_._peg_._488
2. 4-hydroxybenzoate,NADPH:oxygen oxidoreductase (1-hydroxylating, decarboxylating), EC 1.14.13.64
   H2O + NADP + CO2 + Quinol → NADPH + O2 + 2 H+ + 4-Hydroxybenzoate  (cytosol)

L-methionine salvage from L-homocysteine
1. S-methylmethionine homocysteine transmethylase, EC 2.1.1.10
   Homocysteine + S-Methyl-L-methionine ⇌ 2 L-Methionine + H+  (cytosol)
   Genes: 1423827_._3_._peg_._742

vicianin bioactivation
1. rxn02604, EC 3.2.1.119
   Mandelonitrile + Vicianose ⇌ H2O + (R)-Vicianin  (cytosol)
   Genes: 1423827_._3_._peg_._2244 or 1423827_._3_._peg_._2245

L-lysine biosynthesis V
1. rxn04658, EC 1.2.1.-
   NADPH + H+ + N2-Acetyl-L-aminoadipyl-delta-phosphate → NADP + Phosphate + N2-Acetyl-L-aminoadipate semialdehyde  (cytosol)
   Genes: 1423827_._3_._peg_._1801

Drug metabolism - other enzymes
1. 5-fluorouridine monophosphate:diphosphate phospho-alpha-D-ribosyl-transferase, EC 2.4.2.10
   PRPP + 5-FU ⇌ PPi + 5-Fluorouridine monophosphate  (cytosol)
   Genes: 1423827_._3_._peg_._597
2. 5'-deoxy-5-fluorocytidine aminohydrolase, EC 3.5.4.5
   H2O + H+ + 5'-Deoxy-5-fluorocytidine ⇌ NH3 + Doxifluridine  (cytosol)
   Genes: 1423827_._3_._peg_._177

C5-Branched dibasic acid metabolism
1. methyloxaloacetate carboxy-lyase (2-oxobutanoate-forming), EC 4.1.1.3
   CO2 + 2-Oxobutyrate ⇌ H+ + Methyloxaloacetate  (cytosol)
   Genes: 1423827_._3_._peg_._37

Tyrosine metabolism
1. 4-Hydroxyphenylpyruvate:oxygen oxidoreductase (decarboxylating), EC 1.2.3.13
   O2 + 2 p-hydroxyphenylpyruvate ⇌ 2 CO2 + 2 4-Hydroxyphenylacetate  (cytosol)
   Genes: 1423827_._3_._peg_._421 or 1423827_._3_._peg_._422
2. 3,4-Dihydroxyphenylethyleneglycol:NAD+ oxidoreductase, EC 1.1.1.1
   NAD + 3,4-Dihydroxyphenylethyleneglycol ⇌ NADH + H+ + 3,4-Dihydroxymandelaldehyde  (cytosol)
   Genes: 1423827_._3_._peg_._1215 or 1423827_._3_._peg_._1791 or 1423827_._3_._peg_._491 or 1423827_._3_._peg_._492

sedoheptulose bisphosphate bypass
1. ATP:Sedoheptulose 7-phosphate 1-phosphotransferase, EC 2.7.1.11
   ATP + Sedoheptulose7-phosphate ⇌ ADP + H+ + Sedoheptulose 1,7-bisphosphate  (cytosol)
   Genes: 1423827_._3_._peg_._1976 or (1423827_._3_._peg_._1729 or 1423827_._3_._peg_._1730)

pentose phosphate pathway (oxidative branch) I
1. D-glucose-6-phosphate:NADP+ 1-oxidoreductase, EC 1.1.1.363, 1.1.1.49
   NADP + D-glucose-6-phosphate ⇌ NADPH + H+ + 6-phospho-D-glucono-1-5-lactone  (cytosol)
   Genes: 1423827_._3_._peg_._968

Folate biosynthesis
1. 7,8-dihydropteroate:L-glutamate ligase (ADP-forming), EC 6.3.2.12, 6.3.2.17
   ATP + L-Glutamate + Dihydropteroate → ADP + Phosphate + H+ + Dihydrofolate  (cytosol)
   Genes: 1423827_._3_._peg_._1867 and 1423827_._3_._peg_._1867
2. Tetrahydrofolate:L-glutamate gamma-ligase (ADP-forming), EC 6.3.2.17
   ATP + L-Glutamate + Tetrahydrofolate → ADP + Phosphate + H+ + THF-L-glutamate  (cytosol)
   Genes: 1423827_._3_._peg_._1867 and 1423827_._3_._peg_._1867

2'-deoxymugineic acid phytosiderophore biosynthesis
1. S-adenosyl-L-methionine:S-adenosyl-L-methionine 3-amino-3-carboxypropyltransferase, EC 2.5.1.43
   3 S-Adenosyl-L-methionine ⇌ 4 H+ + 3 5-Methylthioadenosine + Nicotianamine  (cytosol)
   Genes: 1423827_._3_._peg_._92

superpathway of pentose and pentitol degradation
1. D-Arabinonate hydro-lyase, EC 4.2.1.5
   D-Arabinonate ⇌ H2O + 2-Dehydro-3-deoxy-D-xylonate  (cytosol)
   Genes: 1423827_._3_._peg_._1314 or 1423827_._3_._peg_._2119

enterobacterial common antigen biosynthesis
1. UDP-N-acetyl-D-glucosamine:undecaprenyl-phosphate N-acetyl-D-glucosamine phosphotransferase, EC 2.7.8.33
   UDP-N-acetylglucosamine + Undecaprenylphosphate → UMP + Undecaprenyl diphospho N-acetyl-glucosamine  (cytosol)

L-leucine degradation I
1. 4-methyl-2-oxopentanoate:NAD+ oxidoreductase (CoA-mehtylpropanoylating), EC 1.2.1.25
   NAD + CoA + 4MOP → NADH + CO2 + Isovaleryl-CoA  (cytosol)

superpathway of chorismate metabolism
1. 1,4-dihydroxy-2-naphthoate octaprenyltransferase, EC 2.5.1.74
   1-4-Dihydroxy-2-naphthoate + Farnesylfarnesylgeraniol → CO2 + PPi + 2-Demethylmenaquinol 8  (cytosol)
2. S-adenosylmethione:2-demthylmenaquinole methyltransferase (menaquinone 8), EC 2.1.1.163
   S-Adenosyl-L-methionine + 2-Demethylmenaquinol 8 → S-Adenosyl-homocysteine + H+ + Menaquinol 8  (cytosol)

L-isoleucine degradation I
1. (S)-3-methyl-2-oxopentanoate:NAD+ 2-oxidoreductase (CoA-methylbutanoylating), EC 1.2.1.-, 1.2.1.25
   NAD + CoA + 3MOP → NADH + CO2 + 2-Methylbutyryl-CoA  (cytosol)